cerevisiaeMod3accoa (notblank/Sacaromises-B-and-C): NAD Biosynthesis
Organism: Saccharomyces cerevisiae S288C
10 reactions and 9 genes.
The model file names no subsystems; reactions are grouped by the subsystem or pathway that their identifiers have in BiGG, VMH, KEGG or MetaCyc, so a group may be only a fragment of its pathway.

1. NAD diphosphatase  peroxisomal (NADDPp), EC 3.6.1.22, 3.6.1.9
   H2O + NAD+ -> AMP + 2 H+ + NMN  (peroxisome/glyoxysome)
   Genes: NPY1

2. NAD kinase  mitochondrial (NADKm), EC 2.7.1.23
   ATP + NAD+ -> ADP + H+ + NADP+  (mitochondria)
   Genes: YEF1 or UTR1 or POS5

3. NAD nucleosidase  mitochondrial (NADNm), EC 3.2.2.5, 3.2.2.6, 3.5.1.-
   H2O + NAD+ -> ADPribose + H+ + Nicotinamide  (mitochondria)

4. Nicotinamidase  reversible  mitochondrial (NNAMrm), EC 3.5.1.19
   H2O + Nicotinamide <-> Nicotinate + Ammonium  (mitochondria)
   Genes: PNC1

5. NAPRTase  mitochondrial (NAPRTm), EC 2.4.2.11
   H+ + Nicotinate + 5-Phospho-alpha-D-ribose 1-diphosphate -> Nicotinate D-ribonucleotide + Diphosphate  (mitochondria)
   Genes: NPT1

6. NADP phosphatase (NADPPPSm), EC 3.1.3.-, 3.1.3.1, 3.1.3.2
   H2O + NADP+ -> NAD+ + Phosphate  (mitochondria)

7. NAD synthase  nh3   nuclear (NADS1n), EC 6.3.1.5, 6.3.5.1
   ATP + Deamino-NAD+ + Ammonium -> AMP + H+ + NAD+ + Diphosphate  (nucleus)
   Genes: QNS1

8. Nicotinate nucleotide diphosphorylase  carboxylating   mitochondrial (NNDPRm), EC 2.4.2.19
   2 H+ + 5-Phospho-alpha-D-ribose 1-diphosphate + Quinolinate -> CO2 + Nicotinate D-ribonucleotide + Diphosphate  (mitochondria)
   Genes: BNA6

9. Purine nucleoside phosphorylase  Adenosine   mitochondrial (PUNP1m), EC 2.4.2.1
   Adenosine + Phosphate <-> Adenine + Alpha-D-Ribose 1-phosphate  (mitochondria)
   Genes: PNP1

10. Purine nucleoside phosphorylase  Guanosine   mitochondrial (PUNP3m), EC 2.4.2.1, 2.4.2.15
   Guanosine + Phosphate <-> Guanine + Alpha-D-Ribose 1-phosphate  (mitochondria)
   Genes: PNP1